One subsystem of output_orthofinder_from_IAI1 (PaulineGHG/aucomana), a genome-scale metabolic model of an organism or community that the file does not name: 13 reactions and 10 genes.

1. ribonucleoside diphosphate reductase 1
   CDP + a reduced thioredoxin → dCDP + an oxidized thioredoxin + H2O  (cytosol)
   Genes: (UTI89_C3035) or (UTI89_C2516) or (UTI89_C3036) or (UTI89_C2515)

2. multifunctional nucleoside diphosphate kinase and apyrimidinic endonuclease and 3'-phosphodiesterase
   dCDP + ATP → dCTP + ADP  (cytosol)
   Genes: UTI89_C2840

3. 2'-deoxycytidine 5'-triphosphate deaminase
   H+ + dCTP + H2O → ammonium + dUTP  (cytosol)
   Genes: UTI89_C2341

4. deoxyuridinetriphosphatase
   dUTP + H2O → H+ + dUMP + diphosphate  (cytosol)
   Genes: UTI89_C4184

5. thymidylate synthetase
   a 5,10-methylenetetrahydrofolate + dUMP → dTMP + a 7,8-dihydrofolate  (cytosol)
   Genes: UTI89_C3229

6. thymidylate kinase
   ATP + dTMP → ADP + dTDP  (cytosol)
   Genes: UTI89_C1225

7. multifunctional nucleoside diphosphate kinase and apyrimidinic endonuclease and 3'-phosphodiesterase
   dTDP + ATP → dTTP + ADP  (cytosol)
   Genes: UTI89_C2840

8. ribonucleoside diphosphate reductase 1
   CDP + a reduced NrdH glutaredoxin-like protein → dCDP + an oxidized NrdH glutaredoxin-like protein + H2O  (cytosol)
   Genes: (UTI89_C3035) or (UTI89_C2516) or (UTI89_C3036) or (UTI89_C2515)

9. ribonucleoside diphosphate reductase 1
   UDP + a reduced NrdH glutaredoxin-like protein → dUDP + an oxidized NrdH glutaredoxin-like protein + H2O  (cytosol)
   Genes: (UTI89_C3035) or (UTI89_C2516) or (UTI89_C3036) or (UTI89_C2515)

10. multifunctional nucleoside diphosphate kinase and apyrimidinic endonuclease and 3'-phosphodiesterase
   dUDP + ATP → dUTP + ADP  (cytosol)
   Genes: UTI89_C2840

11. anaerobic ribonucleoside-triphosphate reductase
   formate + CTP + H+ → dCTP + CO2 + H2O  (cytosol)
   Genes: UTI89_C4842

12. anaerobic ribonucleoside-triphosphate reductase
   formate + UTP + H+ → dUTP + CO2 + H2O  (cytosol)
   Genes: UTI89_C4842

13. ribonucleoside diphosphate reductase 1
   UDP + a reduced thioredoxin → dUDP + an oxidized thioredoxin + H2O  (cytosol)
   Genes: (UTI89_C3035) or (UTI89_C2516) or (UTI89_C3036) or (UTI89_C2515)

Genes: UTI89_C3035, UTI89_C2516, UTI89_C3036, UTI89_C2515, UTI89_C2840, UTI89_C2341, UTI89_C1225, UTI89_C4184, UTI89_C4842, UTI89_C3229

Subsystem: superpathway of pyrimidine deoxyribonucleotides de novo biosynthesis (E. coli)